AGORA2 Clostridium hathewayi WAL 18680: Butanoate metabolism
Organism: Clostridium hathewayi WAL 18680
3 reactions and 5 genes.

1. 4-Hydroxybutanoate:NAD+ oxidoreductase, EC 1.1.1.61
   4-Hydroxybutanoate + Nicotinamide adenine dinucleotide ⇌ proton + Nicotinamide adenine dinucleotide - reduced + Succinic semialdehyde  (cytosol)
   Genes: HMPREF9473_RS24990 or WP_006783023.1

2. Butyrate kinase, reversible, EC 2.7.2.7
   ATP + Butyrate ⇌ ADP + Butanoyl phosphate  (cytosol)
   Genes: WP_006781974.1 or HMPREF9473_RS19730

3. Phosphate butyryltransferase (EC 2.3.1.19)
   Butanoyl-CoA + hydrogenphosphate ⇌ Butanoyl phosphate + Coenzyme A  (cytosol)
   Genes: HMPREF9473_RS19725

Genes: HMPREF9473_RS24990, WP_006783023.1, WP_006781974.1, HMPREF9473_RS19730, HMPREF9473_RS19725